A KEGG organism pathway
Organism: Kaistella haifensis (Prokaryotes > Bacteria > Bacteroidota > Kaistella)
The steps and any description are KEGG's general ones. This genome's genes are matched to them by orthology.

## Reaction sequence 1
1. Pyruvate => (S)-2-Acetolactate. (S)-2-Acetolactate + CO2 <=> 2 Pyruvate (R00226, EC 2.2.1.6). Catalysed by acetolactate synthase I/II/III large subunit: ilvB (EG338_11980); acetolactate synthase I/III small subunit: ilvN (EG338_11975).
2. (S)-2-Acetolactate <=> 3-Hydroxy-3-methyl-2-oxobutanoic acid (R05071, EC 1.1.1.86). Catalysed by ketol-acid reductoisomerase: ilvC (EG338_11970).
3. 3-Hydroxy-3-methyl-2-oxobutanoic acid => (R)-2,3-Dihydroxy-3-methylbutanoate. (R)-2,3-Dihydroxy-3-methylbutanoate + NADP+ <=> 3-Hydroxy-3-methyl-2-oxobutanoic acid + NADPH + H+ (R04440, EC 1.1.1.86). Catalysed by ketol-acid reductoisomerase: ilvC.
  Alternative to steps 2-3: (S)-2-Acetolactate => (R)-2,3-Dihydroxy-3-methylbutanoate. (R)-2,3-Dihydroxy-3-methylbutanoate + NADP+ <=> (S)-2-Acetolactate + NADPH + H+ (R04439, EC 1.1.1.86). Catalysed by ketol-acid reductoisomerase: ilvC.
4. (R)-2,3-Dihydroxy-3-methylbutanoate => 3-Methyl-2-oxobutanoic acid. (R)-2,3-Dihydroxy-3-methylbutanoate <=> 3-Methyl-2-oxobutanoic acid + H2O (R04441, EC 4.2.1.9). Catalysed by dihydroxy-acid dehydratase: ilvD (EG338_11985).
5. 3-Methyl-2-oxobutanoic acid <=> L-Valine. L-Valine + 2-Oxoglutarate <=> 3-Methyl-2-oxobutanoic acid + L-Glutamate (R01214, EC 2.6.1.42). Catalysed by branched-chain amino acid aminotransferase: EG338_09435, EG338_11990.
6. New starting compound: 2-Oxobutanoate => (S)-2-Aceto-2-hydroxybutanoate. Pyruvate + 2-Oxobutanoate <=> (S)-2-Aceto-2-hydroxybutanoate + CO2 (R08648, EC 2.2.1.6). Catalysed by acetolactate synthase I/II/III large subunit: ilvB; acetolactate synthase I/III small subunit: ilvN.
7. (S)-2-Aceto-2-hydroxybutanoate <=> (R)-3-Hydroxy-3-methyl-2-oxopentanoate (R05069, EC 1.1.1.86). Catalysed by ketol-acid reductoisomerase: ilvC.
8. (R)-3-Hydroxy-3-methyl-2-oxopentanoate => (R)-2,3-Dihydroxy-3-methylpentanoate. (R)-2,3-Dihydroxy-3-methylpentanoate + NADP+ <=> (R)-3-Hydroxy-3-methyl-2-oxopentanoate + NADPH + H+ (R05068, EC 1.1.1.86). Catalysed by ketol-acid reductoisomerase: ilvC.
9. (R)-2,3-Dihydroxy-3-methylpentanoate => (S)-3-Methyl-2-oxopentanoic acid. (R)-2,3-Dihydroxy-3-methylpentanoate <=> (S)-3-Methyl-2-oxopentanoic acid + H2O (R05070, EC 4.2.1.9). Catalysed by dihydroxy-acid dehydratase: ilvD.
10. (S)-3-Methyl-2-oxopentanoic acid <=> L-Isoleucine. L-Isoleucine + 2-Oxoglutarate <=> (S)-3-Methyl-2-oxopentanoic acid + L-Glutamate (R02199, EC 2.6.1.42). Catalysed by branched-chain amino acid aminotransferase: EG338_09435, EG338_11990.

## Reaction sequence 2
1. Glycerone phosphate <=> D-Glyceraldehyde 3-phosphate. D-Glyceraldehyde 3-phosphate <=> Glycerone phosphate (R01015, EC 5.3.1.1). Catalysed by triosephosphate isomerase (TIM): EG338_11455.
2. D-Glyceraldehyde 3-phosphate <=> 3-Phospho-D-glyceroyl phosphate. D-Glyceraldehyde 3-phosphate + Orthophosphate + NAD+ <=> 3-Phospho-D-glyceroyl phosphate + NADH + H+ (R01061, EC 1.2.1.12, 1.2.1.59). Catalysed by glyceraldehyde 3-phosphate dehydrogenase (phosphorylating): gap (EG338_12870); glyceraldehyde-3-phosphate dehydrogenase (NAD(P)+) (phosphorylating): EG338_04420. Alternatively: D-Glyceraldehyde 3-phosphate + Orthophosphate + NADP+ <=> 3-Phospho-D-glyceroyl phosphate + NADPH + H+ (R01063, EC 1.2.1.59). Catalysed by glyceraldehyde-3-phosphate dehydrogenase (NAD(P)+) (phosphorylating): EG338_04420.
3. 3-Phospho-D-glyceroyl phosphate <=> 3-Phospho-D-glycerate. ATP + 3-Phospho-D-glycerate <=> ADP + 3-Phospho-D-glyceroyl phosphate (R01512, EC 2.7.2.3). Catalysed by phosphoglycerate kinase: EG338_03640.
4. 3-Phospho-D-glycerate <=> 2-Phospho-D-glycerate. 2-Phospho-D-glycerate <=> 3-Phospho-D-glycerate (R01518, EC 5.4.2.12). Catalysed by 2,3-bisphosphoglycerate-independent phosphoglycerate mutase: EG338_10015.
5. 2-Phospho-D-glycerate <=> Phosphoenolpyruvate. 2-Phospho-D-glycerate <=> Phosphoenolpyruvate + H2O (R00658, EC 4.2.1.11). Catalysed by enolase 1/2/3: EG338_01605.
6. Phosphoenolpyruvate => Pyruvate. ATP + Pyruvate <=> ADP + Phosphoenolpyruvate (R00200, EC 2.7.1.40). Catalysed by pyruvate kinase: pyk (EG338_05515).

## Reaction sequence 3
1. L-Aspartate => 4-Phospho-L-aspartate. ATP + L-Aspartate <=> ADP + 4-Phospho-L-aspartate (R00480, EC 2.7.2.4). Catalysed by aspartate kinase: EG338_06585; bifunctional aspartokinase / homoserine dehydrogenase 1: EG338_01880, EG338_09730.
2. 4-Phospho-L-aspartate => L-Aspartate 4-semialdehyde. L-Aspartate 4-semialdehyde + Orthophosphate + NADP+ <=> 4-Phospho-L-aspartate + NADPH + H+ (R02291, EC 1.2.1.11). Catalysed by aspartate-semialdehyde dehydrogenase: EG338_02555.
3. L-Aspartate 4-semialdehyde => L-Homoserine. L-Homoserine + NAD+ <=> L-Aspartate 4-semialdehyde + NADH + H+ (R01773, EC 1.1.1.3). Catalysed by bifunctional aspartokinase / homoserine dehydrogenase 1: EG338_01880, EG338_09730. Alternatively: L-Homoserine + NADP+ <=> L-Aspartate 4-semialdehyde + NADPH + H+ (R01775, EC 1.1.1.3). Catalysed by bifunctional aspartokinase / homoserine dehydrogenase 1: EG338_01880, EG338_09730.
4. L-Homoserine => O-Phospho-L-homoserine. ATP + L-Homoserine <=> ADP + O-Phospho-L-homoserine (R01771, EC 2.7.1.39). Catalysed by homoserine kinase: EG338_09725.
5. O-Phospho-L-homoserine => L-Threonine. O-Phospho-L-homoserine + H2O <=> L-Threonine + Orthophosphate (R01466, EC 4.2.3.1). Catalysed by threonine synthase: EG338_09720.

## Reaction sequence 4
1. D-Fructose 6-phosphate + D-Glyceraldehyde 3-phosphate <=> D-Erythrose 4-phosphate + D-Xylulose 5-phosphate (R01067, EC 2.2.1.1). Catalysed by transketolase: EG338_07495, EG338_07500.
2. D-Erythrose 4-phosphate + D-Fructose 6-phosphate <=> Sedoheptulose 7-phosphate + D-Glyceraldehyde 3-phosphate. Sedoheptulose 7-phosphate + D-Glyceraldehyde 3-phosphate <=> D-Erythrose 4-phosphate + D-Fructose 6-phosphate (R08575, EC 2.2.1.2). Catalysed by transaldolase: fsa (EG338_10875).
3. Sedoheptulose 7-phosphate + D-Glyceraldehyde 3-phosphate <=> D-Ribose 5-phosphate + D-Xylulose 5-phosphate (R01641, EC 2.2.1.1). Catalysed by transketolase: EG338_07495, EG338_07500.
4. D-Xylulose 5-phosphate <=> D-Ribulose 5-phosphate. D-Ribulose 5-phosphate <=> D-Xylulose 5-phosphate (R01529, EC 5.1.3.1). Catalysed by ribulose-phosphate 3-epimerase: EG338_09400.
5. D-Ribulose 5-phosphate <=> D-Ribose 5-phosphate. D-Ribose 5-phosphate <=> D-Ribulose 5-phosphate (R01056, EC 5.3.1.6). Catalysed by ribose 5-phosphate isomerase B: rpiB (EG338_03645).

## Reaction sequence 5
1. Oxaloacetate + Acetyl-CoA => Citrate. Citrate + CoA <=> Acetyl-CoA + H2O + Oxaloacetate (R00351, EC 2.3.3.1). Catalysed by citrate synthase: EG338_01600.
2. Citrate => Isocitrate. Citrate <=> cis-Aconitate + H2O (R01325, EC 4.2.1.3). Catalysed by aconitate hydratase A / 2-methylisocitrate dehydratase: EG338_05025. Then: Isocitrate <=> cis-Aconitate + H2O (R01900, EC 4.2.1.3). Catalysed by aconitate hydratase A / 2-methylisocitrate dehydratase: EG338_05025. Alternatively: Citrate <=> Isocitrate (R01324, EC 4.2.1.3). Catalysed by aconitate hydratase A / 2-methylisocitrate dehydratase: EG338_05025.
3. Isocitrate => 2-Oxoglutarate. Isocitrate + NADP+ <=> Oxalosuccinate + NADPH + H+ (R01899, EC 1.1.1.42). Catalysed by isocitrate dehydrogenase: EG338_10740. Then: Oxalosuccinate <=> 2-Oxoglutarate + CO2 (R00268, EC 1.1.1.42). Catalysed by isocitrate dehydrogenase: EG338_10740. Alternatively: Isocitrate + NADP+ <=> 2-Oxoglutarate + CO2 + NADPH + H+ (R00267, EC 1.1.1.42). Catalysed by isocitrate dehydrogenase: EG338_10740.

## Reaction sequence 6
1. L-Serine => O-Acetyl-L-serine. L-Serine + Acetyl-CoA <=> O-Acetyl-L-serine + CoA (R00586, EC 2.3.1.30). Catalysed by serine O-acetyltransferase: EG338_00330, EG338_02440.
2. O-Acetyl-L-serine + Hydrogen sulfide => L-Cysteine. O-Acetyl-L-serine + Hydrogen sulfide <=> L-Cysteine + Acetate (R00897, EC 2.5.1.47). Catalysed by cysteine synthase: cysK (EG338_00335).

## Reaction sequence 7
1. L-Serine + L-Homocysteine => L-Cystathionine. L-Serine + L-Homocysteine <=> L-Cystathionine + H2O (R01290, EC 4.2.1.22). Catalysed by cystathionine beta-synthase: EG338_09870, EG338_12420.
2. L-Cystathionine => L-Cysteine. L-Cystathionine + H2O <=> L-Cysteine + Ammonia + 2-Oxobutanoate (R01001, EC 4.4.1.1). Catalysed by cystathionine gamma-lyase: EG338_00100.

## Reaction sequence 8 (genes listed for only part of it)
1. L-Aspartate => 4-Phospho-L-aspartate. Reaction R00480 (EG338_06585, EG338_01880, EG338_09730), as in step 1 of reaction sequence 3.
2. 4-Phospho-L-aspartate => L-Aspartate 4-semialdehyde. Reaction R02291 (EG338_02555), as in step 2 of reaction sequence 3.
3. L-Aspartate 4-semialdehyde => (2S,4S)-4-Hydroxy-2,3,4,5-tetrahydrodipicolinate. L-Aspartate 4-semialdehyde + Pyruvate <=> (2S,4S)-4-Hydroxy-2,3,4,5-tetrahydrodipicolinate + H2O (R10147, EC 4.3.3.7). Catalysed by 4-hydroxy-tetrahydrodipicolinate synthase: EG338_07220.
4. (2S,4S)-4-Hydroxy-2,3,4,5-tetrahydrodipicolinate => 2,3,4,5-Tetrahydrodipicolinate. 2,3,4,5-Tetrahydrodipicolinate + NAD+ + H2O <=> (2S,4S)-4-Hydroxy-2,3,4,5-tetrahydrodipicolinate + NADH + H+ (R04198, EC 1.17.1.8). Catalysed by 4-hydroxy-tetrahydrodipicolinate reductase: dapB (EG338_08085). Alternatively: 2,3,4,5-Tetrahydrodipicolinate + NADP+ + H2O <=> (2S,4S)-4-Hydroxy-2,3,4,5-tetrahydrodipicolinate + NADPH + H+ (R04199, EC 1.17.1.8). Catalysed by 4-hydroxy-tetrahydrodipicolinate reductase: dapB.
5. 2,3,4,5-Tetrahydrodipicolinate => N-Succinyl-2-L-amino-6-oxoheptanedioate. Succinyl-CoA + 2,3,4,5-Tetrahydrodipicolinate + H2O <=> CoA + N-Succinyl-2-L-amino-6-oxoheptanedioate (R04365, EC 2.3.1.117). Catalysed by 2,3,4,5-tetrahydropyridine-2,6-dicarboxylate N-succinyltransferase: EG338_09090.
6. N-Succinyl-2-L-amino-6-oxoheptanedioate => N-Succinyl-LL-2,6-diaminoheptanedioate. N-Succinyl-LL-2,6-diaminoheptanedioate + 2-Oxoglutarate <=> N-Succinyl-2-L-amino-6-oxoheptanedioate + L-Glutamate (R04475, EC 2.6.1.17). Catalysed by acetylornithine/N-succinyldiaminopimelate aminotransferase: EG338_09220, EG338_12490.
7. N-Succinyl-LL-2,6-diaminoheptanedioate => LL-2,6-Diaminoheptanedioate. Reaction R02734. No gene is listed for this step.
8. LL-2,6-Diaminoheptanedioate <=> meso-2,6-Diaminoheptanedioate (R02735, EC 5.1.1.7). Catalysed by diaminopimelate epimerase: EG338_12635.
9. meso-2,6-Diaminoheptanedioate => L-Lysine. meso-2,6-Diaminoheptanedioate <=> L-Lysine + CO2 (R00451, EC 4.1.1.20). Catalysed by diaminopimelate decarboxylase: lysA (EG338_04235).

## Reaction sequence 9
1. Chorismate => Anthranilate. Chorismate + Ammonia <=> Anthranilate + Pyruvate + H2O (R00985, EC 4.1.3.27). Catalysed by anthranilate synthase component II: EG338_11595. Alternatively: Chorismate + L-Glutamine <=> Anthranilate + Pyruvate + L-Glutamate (R00986, EC 4.1.3.27). Catalysed by anthranilate synthase component II: EG338_11595.
2. Anthranilate => N-(5-Phospho-D-ribosyl)anthranilate. N-(5-Phospho-D-ribosyl)anthranilate + Diphosphate <=> Anthranilate + 5-Phospho-alpha-D-ribose 1-diphosphate (R01073, EC 2.4.2.18). Catalysed by anthranilate phosphoribosyltransferase: trpD (EG338_11590).
3. N-(5-Phospho-D-ribosyl)anthranilate <=> 1-(2-Carboxyphenylamino)-1-deoxy-D-ribulose 5-phosphate (R03509, EC 5.3.1.24). Catalysed by phosphoribosylanthranilate isomerase: EG338_11580.
4. 1-(2-Carboxyphenylamino)-1-deoxy-D-ribulose 5-phosphate => Indoleglycerol phosphate. 1-(2-Carboxyphenylamino)-1-deoxy-D-ribulose 5-phosphate <=> Indoleglycerol phosphate + CO2 + H2O (R03508, EC 4.1.1.48). Catalysed by indole-3-glycerol phosphate synthase: trpC (EG338_11585).
5. Indoleglycerol phosphate => L-Tryptophan. L-Serine + Indoleglycerol phosphate <=> L-Tryptophan + D-Glyceraldehyde 3-phosphate + H2O (R02722, EC 4.2.1.20). Catalysed by tryptophan synthase alpha chain: EG338_11570; tryptophan synthase beta chain: trpB (EG338_11575).

## Reaction sequence 10 (genes listed for only part of it)
1. L-Glutamate => N-Acetyl-L-glutamate. Reaction R00259. No gene is listed for this step.
2. N-Acetyl-L-glutamate => N-Acetyl-L-glutamate 5-phosphate. ATP + N-Acetyl-L-glutamate <=> ADP + N-Acetyl-L-glutamate 5-phosphate (R02649, EC 2.7.2.8). Catalysed by acetylglutamate kinase: argB (EG338_09230).
3. N-Acetyl-L-glutamate 5-phosphate => N-Acetyl-L-glutamate 5-semialdehyde. N-Acetyl-L-glutamate 5-semialdehyde + Orthophosphate + NADP+ <=> N-Acetyl-L-glutamate 5-phosphate + NADPH + H+ (R03443, EC 1.2.1.38). Catalysed by N-acetyl-gamma-glutamyl-phosphate reductase: EG338_09215.
4. N-Acetyl-L-glutamate 5-semialdehyde => N-Acetylornithine. N-Acetylornithine + 2-Oxoglutarate <=> N-Acetyl-L-glutamate 5-semialdehyde + L-Glutamate (R02283, EC 2.6.1.11). Catalysed by acetylornithine/N-succinyldiaminopimelate aminotransferase: EG338_09220, EG338_12490.
5. N-Acetylornithine + Carbamoyl phosphate => N-Acetyl-L-citrulline. Reaction R07245. No gene is listed for this step.
6. N-Acetyl-L-citrulline => L-Citrulline. N-Acetyl-L-citrulline + H2O <=> Acetate + L-Citrulline (R09107, EC 3.5.1.16). Catalysed by acetylornithine deacetylase: EG338_09235.
7. L-Citrulline + L-Aspartate => N-(L-Arginino)succinate. ATP + L-Citrulline + L-Aspartate <=> AMP + Diphosphate + N-(L-Arginino)succinate (R01954, EC 6.3.4.5). Catalysed by argininosuccinate synthase: argG (EG338_09210).
8. N-(L-Arginino)succinate => L-Arginine + Fumarate. N-(L-Arginino)succinate <=> Fumarate + L-Arginine (R01086, EC 4.3.2.1). Catalysed by argininosuccinate lyase: argH (EG338_09240).

## Reaction sequence 11 (genes listed for only part of it)
1. Phosphoenolpyruvate + D-Erythrose 4-phosphate => 2-Dehydro-3-deoxy-D-arabino-heptonate 7-phosphate. Reaction R01826. No gene is listed for this step.
2. 2-Dehydro-3-deoxy-D-arabino-heptonate 7-phosphate => 3-Dehydroquinate. 2-Dehydro-3-deoxy-D-arabino-heptonate 7-phosphate <=> 3-Dehydroquinate + Orthophosphate (R03083, EC 4.2.3.4). Catalysed by 3-dehydroquinate synthase: aroB (EG338_08910).
3. 3-Dehydroquinate => 3-Dehydroshikimate. 3-Dehydroquinate <=> 3-Dehydroshikimate + H2O (R03084, EC 4.2.1.10). Catalysed by 3-dehydroquinate dehydratase II: aroQ (EG338_01940).
4. 3-Dehydroshikimate => Shikimate. Reaction R02413. No gene is listed for this step.
5. Shikimate => Shikimate 3-phosphate. ATP + Shikimate <=> ADP + Shikimate 3-phosphate (R02412, EC 2.7.1.71). Catalysed by shikimate kinase: EG338_07255.
6. Shikimate 3-phosphate => 5-O-(1-Carboxyvinyl)-3-phosphoshikimate. Phosphoenolpyruvate + Shikimate 3-phosphate <=> Orthophosphate + 5-O-(1-Carboxyvinyl)-3-phosphoshikimate (R03460, EC 2.5.1.19). Catalysed by 3-phosphoshikimate 1-carboxyvinyltransferase: EG338_01850.
7. 5-O-(1-Carboxyvinyl)-3-phosphoshikimate => Chorismate. 5-O-(1-Carboxyvinyl)-3-phosphoshikimate <=> Chorismate + Orthophosphate (R01714, EC 4.2.3.5). Catalysed by chorismate synthase: EG338_05945.

## Reaction sequence 12
1. Chorismate <=> Prephenate (R01715, EC 5.4.99.5). Catalysed by chorismate mutase: EG338_09370.
2. Prephenate => Phenylpyruvate. Prephenate <=> Phenylpyruvate + H2O + CO2 (R01373, EC 4.2.1.51). Catalysed by prephenate dehydratase: pheA (EG338_07710).
3. Phenylpyruvate => L-Phenylalanine. L-Phenylalanine + 2-Oxoglutarate <=> Phenylpyruvate + L-Glutamate (R00694, EC 2.6.1.1). Catalysed by aspartate aminotransferase: EG338_01150, EG338_10915, EG338_11300.

## Reaction sequence 13
1. Chorismate => Prephenate. Reaction R01715 (EG338_09370), as in step 1 of reaction sequence 12.
2. Prephenate => 3-(4-Hydroxyphenyl)pyruvate. Prephenate + NAD+ <=> 3-(4-Hydroxyphenyl)pyruvate + CO2 + NADH + H+ (R01728, EC 1.3.1.12). Catalysed by prephenate dehydrogenase: EG338_11485.
3. 3-(4-Hydroxyphenyl)pyruvate => L-Tyrosine. L-Tyrosine + 2-Oxoglutarate <=> 3-(4-Hydroxyphenyl)pyruvate + L-Glutamate (R00734, EC 2.6.1.1). Catalysed by aspartate aminotransferase: EG338_01150, EG338_10915, EG338_11300.

## Reaction sequence 14 (genes listed for only part of it)
1. 3-Phospho-D-glycerate <=> 3-Phosphonooxypyruvate. 3-Phospho-D-glycerate + NAD+ <=> 3-Phosphonooxypyruvate + NADH + H+ (R01513, EC 1.1.1.95). Catalysed by D-3-phosphoglycerate dehydrogenase / 2-oxoglutarate reductase: EG338_04725, EG338_07670, EG338_10165.
2. 3-Phosphonooxypyruvate <=> O-Phospho-L-serine. O-Phospho-L-serine + 2-Oxoglutarate <=> 3-Phosphonooxypyruvate + L-Glutamate (R04173, EC 2.6.1.52). Catalysed by phosphoserine aminotransferase: serC (EG338_10170).
3. O-Phospho-L-serine => L-Serine. Reaction R00582. No gene is listed for this step.

## Reaction sequence 15 (genes listed for only part of it)
1. D-Ribulose 5-phosphate + Formaldehyde <=> D-arabino-Hex-3-ulose 6-phosphate. Reaction R05338. No gene is listed for this step.
2. D-arabino-Hex-3-ulose 6-phosphate <=> D-Fructose 6-phosphate. Reaction R05339. No gene is listed for this step.
3. D-Fructose 6-phosphate <=> D-Fructose 1,6-bisphosphate. ATP + D-Fructose 6-phosphate <=> ADP + D-Fructose 1,6-bisphosphate (R00756, EC 2.7.1.11). Catalysed by 6-phosphofructokinase 1: pfkA (EG338_12865).
4. D-Fructose 1,6-bisphosphate <=> D-Glyceraldehyde 3-phosphate. D-Fructose 1,6-bisphosphate <=> Glycerone phosphate + D-Glyceraldehyde 3-phosphate (R01068, EC 4.1.2.13). Catalysed by fructose-bisphosphate aldolase, class II: fbaA (EG338_03050); fructose-bisphosphate aldolase, class I: EG338_04425.

## Further reactions
  L-Homocysteine => L-Methionine. 5-Methyltetrahydrofolate + L-Homocysteine <=> Tetrahydrofolate + L-Methionine (R00946, EC 2.1.1.13). Catalysed by 5-methyltetrahydrofolate--homocysteine methyltransferase: EG338_01870.
  L-Threonine => 2-Oxobutanoate. L-Threonine <=> 2-Oxobutanoate + Ammonia (R00996, EC 4.3.1.19). Catalysed by threonine dehydratase: ilvA (EG338_11965).
  S-Adenosyl-L-homocysteine => S-Ribosyl-L-homocysteine. S-Adenosyl-L-homocysteine + H2O <=> S-Ribosyl-L-homocysteine + Adenine (R00194, EC 3.2.2.9). Catalysed by adenosylhomocysteine nucleosidase: EG338_03540.
  N-Acetylornithine => L-Ornithine. N-Acetylornithine + H2O <=> Acetate + L-Ornithine (R00669, EC 3.5.1.16). Catalysed by acetylornithine deacetylase: EG338_09235.
  (S)-1-Pyrroline-5-carboxylate => L-Proline. L-Proline + NADP+ <=> (S)-1-Pyrroline-5-carboxylate + NADPH + H+ (R01251, EC 1.5.1.2). Catalysed by pyrroline-5-carboxylate reductase: EG338_01140.
  L-Arogenate => L-Phenylalanine. L-Arogenate <=> L-Phenylalanine + H2O + CO2 (R00691, EC 4.2.1.51). Catalysed by prephenate dehydratase: pheA.
  D-Ribose 5-phosphate => 5-Phospho-alpha-D-ribose 1-diphosphate. ATP + D-Ribose 5-phosphate <=> AMP + 5-Phospho-alpha-D-ribose 1-diphosphate (R01049, EC 2.7.6.1). Catalysed by ribose-phosphate pyrophosphokinase: EG338_03445.
  L-Aspartate <=> Oxaloacetate. L-Aspartate + 2-Oxoglutarate <=> Oxaloacetate + L-Glutamate (R00355, EC 2.6.1.1). Catalysed by aspartate aminotransferase: EG338_01150, EG338_10915, EG338_11300.
  L-Aspartate => L-Asparagine. ATP + L-Aspartate + L-Glutamine + H2O <=> AMP + Diphosphate + L-Asparagine + L-Glutamate (R00578, EC 6.3.5.4). Catalysed by asparagine synthase (glutamine-hydrolysing): EG338_04635, EG338_07565.
  L-Glutamate => L-Glutamine. ATP + L-Glutamate + Ammonia <=> ADP + Orthophosphate + L-Glutamine (R00253, EC 6.3.1.2). Catalysed by glutamine synthetase: EG338_03790.
  L-Threonine <=> Glycine. L-Threonine <=> Glycine + Acetaldehyde (R00751, EC 4.1.2.48). Catalysed by threonine aldolase: EG338_02705.
  Glycine <=> L-Serine. 5,10-Methylenetetrahydrofolate + Glycine + H2O <=> Tetrahydrofolate + L-Serine (R00945, EC 2.1.2.1). Catalysed by glycine hydroxymethyltransferase: EG338_01195.
  L-Serine => Pyruvate. L-Serine <=> Pyruvate + Ammonia (R00220, EC 4.3.1.17, 4.3.1.19). Catalysed by L-serine dehydratase: EG338_11490; threonine dehydratase: ilvA.
  (S)-1-Pyrroline-5-carboxylate => L-Proline. L-Proline + NAD+ <=> (S)-1-Pyrroline-5-carboxylate + NADH + H+ (R01248, EC 1.5.1.2). Catalysed by pyrroline-5-carboxylate reductase: EG338_01140.
  O-Phospho-L-serine => L-Cysteine. O-Phospho-L-serine + Hydrogen sulfide <=> L-Cysteine + Orthophosphate (R07274, EC 2.5.1.47). Catalysed by cysteine synthase: cysK.
  L-Leucine <=> 4-Methyl-2-oxopentanoate. L-Leucine + 2-Oxoglutarate <=> 4-Methyl-2-oxopentanoate + L-Glutamate (R01090, EC 2.6.1.42). Catalysed by branched-chain amino acid aminotransferase: EG338_09435, EG338_11990.

Name of this pathway: Biosynthesis of amino acids - Kaistella haifensis
KEGG pathway khi01230
Class: Pathway map

This map presents a modular architecture of the biosynthesis pathways of twenty amino acids, which may be viewed as consisting of the core part and its extensions. The core part is the KEGG module for conversion of three-carbon compounds from glyceraldehyde-3P to pyruvate, together with the pathways around serine and glycine. This KEGG module is the most conserved one in the KEGG MODULE database and is found in almost all the completely sequenced genomes. The extensions are the pathways containing the reaction modules RM001, RM033, RM032, and RM002 for biosynthesis of branched-chain amino acids (left) and basic amino acids (bottom), and the pathways for biosynthesis of histidine and aromatic amino acids (top right). It is interesting to note that the so-called essential amino acids that cannot be synthesized in human and other organisms generally appear in these extensions. Furthermore, the bottom extension of basic amino acids appears to be most divergent containing multiple pathways for lysine biosynthesis and multiple gene sets for arginine biosynthesis.

## Modules complete in this genome
  Valine/isoleucine biosynthesis, pyruvate => valine / 2-oxobutanoate => isoleucine (M00019)
  Cysteine biosynthesis, serine => cysteine (M00021)
  Cysteine biosynthesis, homocysteine + serine => cysteine (M00338)
  Citrate cycle, first carbon oxidation, oxaloacetate => 2-oxoglutarate (M00010)
  Glycolysis, core module involving three-carbon compounds (M00002)
  PRPP biosynthesis, ribose-5P => PRPP (M00005)
  Pentose phosphate pathway, non-oxidative phase, fructose-6P => ribose-5P (M00007)
  Threonine biosynthesis, aspartate => homoserine => threonine (M00018)
  Isoleucine biosynthesis, threonine => 2-oxobutanoate => isoleucine (M00570)
